A KEGG organism pathway
Organism: Brevibacillus choshinensis (Prokaryotes > Bacteria > Bacilli > Brevibacillus)
Genes are placed on KEGG's reference pathway by orthology. The organism may not use every step.
Only part of this genome's gene assignments is listed here.

Reaction sequence 1
1) Pyruvate => (S)-2-Acetolactate. (S)-2-Acetolactate + CO2 <=> 2 Pyruvate (R00226, EC 2.2.1.6). Catalysed by acetolactate synthase I/II/III large subunit: ilvB (JNE38_08935), JNE38_24490, JNE38_25565; acetolactate synthase I/III small subunit: ilvN (JNE38_08940).
2) (S)-2-Acetolactate <=> 3-Hydroxy-3-methyl-2-oxobutanoic acid (R05071, EC 1.1.1.86). Catalysed by ketol-acid reductoisomerase: ilvC (JNE38_08945).
3) 3-Hydroxy-3-methyl-2-oxobutanoic acid => (R)-2,3-Dihydroxy-3-methylbutanoate. (R)-2,3-Dihydroxy-3-methylbutanoate + NADP+ <=> 3-Hydroxy-3-methyl-2-oxobutanoic acid + NADPH + H+ (R04440, EC 1.1.1.86). Catalysed by ketol-acid reductoisomerase: ilvC.
Alternative to steps 2-3: (S)-2-Acetolactate => (R)-2,3-Dihydroxy-3-methylbutanoate. (R)-2,3-Dihydroxy-3-methylbutanoate + NADP+ <=> (S)-2-Acetolactate + NADPH + H+ (R04439, EC 1.1.1.86). Catalysed by ketol-acid reductoisomerase: ilvC.
4) (R)-2,3-Dihydroxy-3-methylbutanoate => 3-Methyl-2-oxobutanoic acid. (R)-2,3-Dihydroxy-3-methylbutanoate <=> 3-Methyl-2-oxobutanoic acid + H2O (R04441, EC 4.2.1.9). Catalysed by dihydroxy-acid dehydratase: ilvD (JNE38_22365), JNE38_24900.
5) 3-Methyl-2-oxobutanoic acid <=> L-Valine. L-Valine + 2-Oxoglutarate <=> 3-Methyl-2-oxobutanoic acid + L-Glutamate (R01214, EC 2.6.1.42). Catalysed by branched-chain amino acid aminotransferase: JNE38_08665.
6) New starting compound: 2-Oxobutanoate => (S)-2-Aceto-2-hydroxybutanoate. Pyruvate + 2-Oxobutanoate <=> (S)-2-Aceto-2-hydroxybutanoate + CO2 (R08648, EC 2.2.1.6). Catalysed by acetolactate synthase I/II/III large subunit: ilvB, JNE38_24490, JNE38_25565; acetolactate synthase I/III small subunit: ilvN.
7) (S)-2-Aceto-2-hydroxybutanoate <=> (R)-3-Hydroxy-3-methyl-2-oxopentanoate (R05069, EC 1.1.1.86). Catalysed by ketol-acid reductoisomerase: ilvC.
8) (R)-3-Hydroxy-3-methyl-2-oxopentanoate => (R)-2,3-Dihydroxy-3-methylpentanoate. (R)-2,3-Dihydroxy-3-methylpentanoate + NADP+ <=> (R)-3-Hydroxy-3-methyl-2-oxopentanoate + NADPH + H+ (R05068, EC 1.1.1.86). Catalysed by ketol-acid reductoisomerase: ilvC.
9) (R)-2,3-Dihydroxy-3-methylpentanoate => (S)-3-Methyl-2-oxopentanoic acid. (R)-2,3-Dihydroxy-3-methylpentanoate <=> (S)-3-Methyl-2-oxopentanoic acid + H2O (R05070, EC 4.2.1.9). Catalysed by dihydroxy-acid dehydratase: ilvD, JNE38_24900.
10) (S)-3-Methyl-2-oxopentanoic acid <=> L-Isoleucine. L-Isoleucine + 2-Oxoglutarate <=> (S)-3-Methyl-2-oxopentanoic acid + L-Glutamate (R02199, EC 2.6.1.42). Catalysed by branched-chain amino acid aminotransferase: JNE38_08665.

Reaction sequence 2 (genes listed for only part of it)
1) L-Aspartate => 4-Phospho-L-aspartate. ATP + L-Aspartate <=> ADP + 4-Phospho-L-aspartate (R00480, EC 2.7.2.4). Catalysed by aspartate kinase: JNE38_09255, dapG (JNE38_17625), JNE38_24515, JNE38_26025.
2) 4-Phospho-L-aspartate => L-Aspartate 4-semialdehyde. L-Aspartate 4-semialdehyde + Orthophosphate + NADP+ <=> 4-Phospho-L-aspartate + NADPH + H+ (R02291, EC 1.2.1.11). Catalysed by aspartate-semialdehyde dehydrogenase: JNE38_17630.
3) L-Aspartate 4-semialdehyde => L-Homoserine. L-Homoserine + NAD+ <=> L-Aspartate 4-semialdehyde + NADH + H+ (R01773, EC 1.1.1.3). Catalysed by homoserine dehydrogenase: JNE38_09965, JNE38_15535, JNE38_19045. Alternatively: L-Homoserine + NADP+ <=> L-Aspartate 4-semialdehyde + NADPH + H+ (R01775, EC 1.1.1.3). Catalysed by homoserine dehydrogenase: JNE38_09965, JNE38_15535, JNE38_19045.
4) L-Homoserine => O-Succinyl-L-homoserine. Succinyl-CoA + L-Homoserine <=> CoA + O-Succinyl-L-homoserine (R01777, EC 2.3.1.46). Catalysed by homoserine O-acetyltransferase/O-succinyltransferase: JNE38_21995; homoserine O-succinyltransferase/O-acetyltransferase: metA (JNE38_04105).
5) O-Succinyl-L-homoserine => L-Cystathionine. O-Succinyl-L-homoserine + L-Cysteine <=> L-Cystathionine + Succinate (R03260, EC 2.5.1.48). Catalysed by cystathionine gamma-synthase: JNE38_19675.
6) From the product of step 3: L-Homoserine => O-Phospho-L-homoserine. ATP + L-Homoserine <=> ADP + O-Phospho-L-homoserine (R01771, EC 2.7.1.39). Catalysed by homoserine kinase: JNE38_09975.
7) O-Phospho-L-homoserine => L-Cystathionine. Reaction R13363.
8) L-Cystathionine => L-Homocysteine. L-Cystathionine + H2O <=> L-Homocysteine + Ammonia + Pyruvate (R01286, EC 4.4.1.13). Catalysed by cysteine-S-conjugate beta-lyase: JNE38_19670; cysteine-S-conjugate beta-lyase: JNE38_07560, JNE38_11745.
9) L-Homocysteine => L-Methionine. 5-Methyltetrahydrofolate + L-Homocysteine <=> Tetrahydrofolate + L-Methionine (R00946, EC 2.1.1.13). Catalysed by 5-methyltetrahydrofolate--homocysteine methyltransferase: metH (JNE38_11545); methionine synthase / methylenetetrahydrofolate reductase (NADH): JNE38_11550.

Reaction sequence 3
1) L-Aspartate => 4-Phospho-L-aspartate. Reaction R00480 (JNE38_09255, dapG, JNE38_24515, JNE38_26025), as in step 1 of reaction sequence 2.
2) 4-Phospho-L-aspartate => L-Aspartate 4-semialdehyde. Reaction R02291 (JNE38_17630), as in step 2 of reaction sequence 2.
3) L-Aspartate 4-semialdehyde => (2S,4S)-4-Hydroxy-2,3,4,5-tetrahydrodipicolinate. L-Aspartate 4-semialdehyde + Pyruvate <=> (2S,4S)-4-Hydroxy-2,3,4,5-tetrahydrodipicolinate + H2O (R10147, EC 4.3.3.7). Catalysed by 4-hydroxy-tetrahydrodipicolinate synthase: dapA (JNE38_06100), dapA (JNE38_17620).
4) (2S,4S)-4-Hydroxy-2,3,4,5-tetrahydrodipicolinate => 2,3,4,5-Tetrahydrodipicolinate. 2,3,4,5-Tetrahydrodipicolinate + NAD+ + H2O <=> (2S,4S)-4-Hydroxy-2,3,4,5-tetrahydrodipicolinate + NADH + H+ (R04198, EC 1.17.1.8). Catalysed by 4-hydroxy-tetrahydrodipicolinate reductase: JNE38_12915. Alternatively: 2,3,4,5-Tetrahydrodipicolinate + NADP+ + H2O <=> (2S,4S)-4-Hydroxy-2,3,4,5-tetrahydrodipicolinate + NADPH + H+ (R04199, EC 1.17.1.8). Catalysed by 4-hydroxy-tetrahydrodipicolinate reductase: JNE38_12915.
5) 2,3,4,5-Tetrahydrodipicolinate => LL-2,6-Diaminoheptanedioate. LL-2,6-Diaminoheptanedioate + 2-Oxoglutarate <=> 2,3,4,5-Tetrahydrodipicolinate + L-Glutamate + H2O (R07613, EC 2.6.1.83). Catalysed by LL-diaminopimelate aminotransferase: JNE38_26465.
6) LL-2,6-Diaminoheptanedioate <=> meso-2,6-Diaminoheptanedioate (R02735, EC 5.1.1.7). Catalysed by diaminopimelate epimerase: JNE38_21460.
7) meso-2,6-Diaminoheptanedioate => L-Lysine. meso-2,6-Diaminoheptanedioate <=> L-Lysine + CO2 (R00451, EC 4.1.1.20). Catalysed by diaminopimelate decarboxylase: lysA (JNE38_12440).

Reaction sequence 4
1) 5-Phospho-alpha-D-ribose 1-diphosphate => 1-(5-Phospho-D-ribosyl)-ATP. 1-(5-Phospho-D-ribosyl)-ATP + Diphosphate <=> ATP + 5-Phospho-alpha-D-ribose 1-diphosphate (R01071, EC 2.4.2.17). Catalysed by ATP phosphoribosyltransferase: JNE38_28095.
2) 1-(5-Phospho-D-ribosyl)-ATP => Phosphoribosyl-AMP. 1-(5-Phospho-D-ribosyl)-ATP + H2O <=> Phosphoribosyl-AMP + Diphosphate (R04035, EC 3.6.1.31). Catalysed by phosphoribosyl-AMP cyclohydrolase / phosphoribosyl-ATP pyrophosphohydrolase: JNE38_28065.
3) Phosphoribosyl-AMP => 5-(5-Phospho-D-ribosylaminoformimino)-1-(5-phosphoribosyl)-imidazole-4-carboxamide. Phosphoribosyl-AMP + H2O <=> 5-(5-Phospho-D-ribosylaminoformimino)-1-(5-phosphoribosyl)-imidazole-4-carboxamide (R04037, EC 3.5.4.19). Catalysed by phosphoribosyl-AMP cyclohydrolase / phosphoribosyl-ATP pyrophosphohydrolase: JNE38_28065.
4) 5-(5-Phospho-D-ribosylaminoformimino)-1-(5-phosphoribosyl)-imidazole-4-carboxamide <=> N-(5'-Phospho-D-1'-ribulosylformimino)-5-amino-1-(5''-phospho-D-ribosyl)-4-imidazolecarboxamide (R04640, EC 5.3.1.16). Catalysed by phosphoribosylformimino-5-aminoimidazole carboxamide ribotide isomerase: hisA (JNE38_28075).
5) N-(5'-Phospho-D-1'-ribulosylformimino)-5-amino-1-(5''-phospho-D-ribosyl)-4-imidazolecarboxamide => D-erythro-1-(Imidazol-4-yl)glycerol 3-phosphate. N-(5'-Phospho-D-1'-ribulosylformimino)-5-amino-1-(5''-phospho-D-ribosyl)-4-imidazolecarboxamide + L-Glutamine <=> D-erythro-1-(Imidazol-4-yl)glycerol 3-phosphate + 1-(5'-Phosphoribosyl)-5-amino-4-imidazolecarboxamide + L-Glutamate (R04558, EC 4.3.2.10). Catalysed by imidazole glycerol-phosphate synthase subunit HisF: hisF (JNE38_28070); imidazole glycerol-phosphate synthase subunit HisH: hisH (JNE38_28080).
6) D-erythro-1-(Imidazol-4-yl)glycerol 3-phosphate => 3-(Imidazol-4-yl)-2-oxopropyl phosphate. D-erythro-1-(Imidazol-4-yl)glycerol 3-phosphate <=> 3-(Imidazol-4-yl)-2-oxopropyl phosphate + H2O (R03457, EC 4.2.1.19). Catalysed by imidazoleglycerol-phosphate dehydratase: hisB (JNE38_28085).
7) 3-(Imidazol-4-yl)-2-oxopropyl phosphate => L-Histidinol phosphate. L-Histidinol phosphate + 2-Oxoglutarate <=> 3-(Imidazol-4-yl)-2-oxopropyl phosphate + L-Glutamate (R03243, EC 2.6.1.9). Catalysed by histidinol-phosphate aminotransferase: JNE38_04530, JNE38_12830.
8) L-Histidinol phosphate => L-Histidinol. L-Histidinol phosphate + H2O <=> L-Histidinol + Orthophosphate (R03013, EC 3.1.3.15). Catalysed by histidinol-phosphatase (PHP family): JNE38_20290.
9) L-Histidinol => L-Histidinal. L-Histidinol + NAD+ <=> L-Histidinal + NADH + H+ (R03012, EC 1.1.1.23). Catalysed by histidinol dehydrogenase: hisD (JNE38_28090).
10) L-Histidinal => L-Histidine. L-Histidinal + H2O + NAD+ <=> L-Histidine + NADH + H+ (R01163, EC 1.1.1.23). Catalysed by histidinol dehydrogenase: hisD.

Reaction sequence 5
1) Phosphoenolpyruvate + D-Erythrose 4-phosphate => 2-Dehydro-3-deoxy-D-arabino-heptonate 7-phosphate. Phosphoenolpyruvate + D-Erythrose 4-phosphate + H2O <=> 2-Dehydro-3-deoxy-D-arabino-heptonate 7-phosphate + Orthophosphate (R01826, EC 2.5.1.54). Catalysed by 3-deoxy-7-phosphoheptulonate synthase / chorismate mutase: JNE38_21680.
2) 2-Dehydro-3-deoxy-D-arabino-heptonate 7-phosphate => 3-Dehydroquinate. 2-Dehydro-3-deoxy-D-arabino-heptonate 7-phosphate <=> 3-Dehydroquinate + Orthophosphate (R03083, EC 4.2.3.4). Catalysed by 3-dehydroquinate synthase: aroB (JNE38_12790).
3) 3-Dehydroquinate => 3-Dehydroshikimate. 3-Dehydroquinate <=> 3-Dehydroshikimate + H2O (R03084, EC 4.2.1.10). Catalysed by 3-dehydroquinate dehydratase II: aroQ (JNE38_12005).
4) 3-Dehydroshikimate => Shikimate. Shikimate + NADP+ <=> 3-Dehydroshikimate + NADPH + H+ (R02413, EC 1.1.1.25). Catalysed by shikimate dehydrogenase: JNE38_10540.
5) Shikimate => Shikimate 3-phosphate. ATP + Shikimate <=> ADP + Shikimate 3-phosphate (R02412, EC 2.7.1.71). Catalysed by shikimate kinase: JNE38_11895.
6) Shikimate 3-phosphate => 5-O-(1-Carboxyvinyl)-3-phosphoshikimate. Phosphoenolpyruvate + Shikimate 3-phosphate <=> Orthophosphate + 5-O-(1-Carboxyvinyl)-3-phosphoshikimate (R03460, EC 2.5.1.19). Catalysed by 3-phosphoshikimate 1-carboxyvinyltransferase: aroA (JNE38_12840).
7) 5-O-(1-Carboxyvinyl)-3-phosphoshikimate => Chorismate. 5-O-(1-Carboxyvinyl)-3-phosphoshikimate <=> Chorismate + Orthophosphate (R01714, EC 4.2.3.5). Catalysed by chorismate synthase: aroC (JNE38_12785).

Reaction sequence 6
1) Glycerone phosphate <=> D-Glyceraldehyde 3-phosphate. D-Glyceraldehyde 3-phosphate <=> Glycerone phosphate (R01015, EC 5.3.1.1). Catalysed by triosephosphate isomerase (TIM): JNE38_27875.
2) D-Glyceraldehyde 3-phosphate <=> 3-Phospho-D-glyceroyl phosphate. D-Glyceraldehyde 3-phosphate + Orthophosphate + NAD+ <=> 3-Phospho-D-glyceroyl phosphate + NADH + H+ (R01061, EC 1.2.1.12, 1.2.1.59). Catalysed by glyceraldehyde 3-phosphate dehydrogenase (phosphorylating): gap (JNE38_27885); glyceraldehyde-3-phosphate dehydrogenase (NAD(P)+) (phosphorylating): JNE38_07500. Alternatively: D-Glyceraldehyde 3-phosphate + Orthophosphate + NADP+ <=> 3-Phospho-D-glyceroyl phosphate + NADPH + H+ (R01063, EC 1.2.1.59). Catalysed by glyceraldehyde-3-phosphate dehydrogenase (NAD(P)+) (phosphorylating): JNE38_07500.
3) 3-Phospho-D-glyceroyl phosphate <=> 3-Phospho-D-glycerate. ATP + 3-Phospho-D-glycerate <=> ADP + 3-Phospho-D-glyceroyl phosphate (R01512, EC 2.7.2.3). Catalysed by phosphoglycerate kinase: JNE38_27880.
4) 3-Phospho-D-glycerate <=> 2-Phospho-D-glycerate. 2-Phospho-D-glycerate <=> 3-Phospho-D-glycerate (R01518, EC 5.4.2.11, 5.4.2.12). Catalysed by 2,3-bisphosphoglycerate-dependent phosphoglycerate mutase: JNE38_04635, JNE38_10780; 2,3-bisphosphoglycerate-independent phosphoglycerate mutase: JNE38_27870; 2,3-bisphosphoglycerate-dependent phosphoglycerate mutase: JNE38_21620.
5) 2-Phospho-D-glycerate <=> Phosphoenolpyruvate. 2-Phospho-D-glycerate <=> Phosphoenolpyruvate + H2O (R00658, EC 4.2.1.11). Catalysed by enolase 1/2/3: eno (JNE38_27865).
6) Phosphoenolpyruvate => Pyruvate. ATP + Pyruvate <=> ADP + Phosphoenolpyruvate (R00200, EC 2.7.1.40). Catalysed by pyruvate kinase: pyk (JNE38_07365).

Reaction sequence 7
1) L-Glutamate => N-Acetyl-L-glutamate. Acetyl-CoA + L-Glutamate <=> CoA + N-Acetyl-L-glutamate (R00259, EC 2.3.1.1). Catalysed by amino-acid N-acetyltransferase: JNE38_22865; N-acetylglutamate synthase: JNE38_23430.
2) N-Acetyl-L-glutamate => N-Acetyl-L-glutamate 5-phosphate. ATP + N-Acetyl-L-glutamate <=> ADP + N-Acetyl-L-glutamate 5-phosphate (R02649, EC 2.7.2.8). Catalysed by acetylglutamate kinase: argB (JNE38_28245).
3) N-Acetyl-L-glutamate 5-phosphate => N-Acetyl-L-glutamate 5-semialdehyde. N-Acetyl-L-glutamate 5-semialdehyde + Orthophosphate + NADP+ <=> N-Acetyl-L-glutamate 5-phosphate + NADPH + H+ (R03443, EC 1.2.1.38). Catalysed by N-acetyl-gamma-glutamyl-phosphate reductase: JNE38_28250.
4) N-Acetyl-L-glutamate 5-semialdehyde => N-Acetylornithine. N-Acetylornithine + 2-Oxoglutarate <=> N-Acetyl-L-glutamate 5-semialdehyde + L-Glutamate (R02283, EC 2.6.1.11). Catalysed by acetylornithine/N-succinyldiaminopimelate aminotransferase: JNE38_19810, JNE38_28240.
5) N-Acetylornithine => L-Ornithine. N-Acetylornithine + H2O <=> Acetate + L-Ornithine (R00669, EC 3.5.1.16). Catalysed by acetylornithine deacetylase: JNE38_11050.

Reaction sequence 8
1) D-Fructose 6-phosphate + D-Glyceraldehyde 3-phosphate <=> D-Erythrose 4-phosphate + D-Xylulose 5-phosphate (R01067, EC 2.2.1.1). Catalysed by transketolase: tkt (JNE38_22430).
2) D-Erythrose 4-phosphate + D-Fructose 6-phosphate <=> Sedoheptulose 7-phosphate + D-Glyceraldehyde 3-phosphate. Sedoheptulose 7-phosphate + D-Glyceraldehyde 3-phosphate <=> D-Erythrose 4-phosphate + D-Fructose 6-phosphate (R08575, EC 2.2.1.2). Catalysed by transaldolase: fsa (JNE38_28950).
3) Sedoheptulose 7-phosphate + D-Glyceraldehyde 3-phosphate <=> D-Ribose 5-phosphate + D-Xylulose 5-phosphate (R01641, EC 2.2.1.1). Catalysed by transketolase: tkt.
4) D-Xylulose 5-phosphate <=> D-Ribulose 5-phosphate. D-Ribulose 5-phosphate <=> D-Xylulose 5-phosphate (R01529, EC 5.1.3.1). Catalysed by ribulose-phosphate 3-epimerase: JNE38_18855.
5) D-Ribulose 5-phosphate <=> D-Ribose 5-phosphate. D-Ribose 5-phosphate <=> D-Ribulose 5-phosphate (R01056, EC 5.3.1.6). Catalysed by ribose 5-phosphate isomerase A: rpiA (JNE38_23610); ribose 5-phosphate isomerase B: JNE38_23280, rpiB (JNE38_28840).

Reaction sequence 9
1) Oxaloacetate + Acetyl-CoA => Citrate. Citrate + CoA <=> Acetyl-CoA + H2O + Oxaloacetate (R00351, EC 2.3.3.1, 2.3.3.5). Catalysed by citrate synthase: JNE38_02485, citZ (JNE38_07395), JNE38_14125.
2) Citrate => Isocitrate. Citrate <=> cis-Aconitate + H2O (R01325, EC 4.2.1.3). Catalysed by aconitate hydratase: acnA (JNE38_21880). Then: Isocitrate <=> cis-Aconitate + H2O (R01900, EC 4.2.1.3). Catalysed by aconitate hydratase: acnA. Alternatively: Citrate <=> Isocitrate (R01324, EC 4.2.1.3). Catalysed by aconitate hydratase: acnA.
3) Isocitrate => 2-Oxoglutarate. Isocitrate + NADP+ <=> Oxalosuccinate + NADPH + H+ (R01899, EC 1.1.1.42). Catalysed by isocitrate dehydrogenase: icd (JNE38_07400). Then: Oxalosuccinate <=> 2-Oxoglutarate + CO2 (R00268, EC 1.1.1.42). Catalysed by isocitrate dehydrogenase: icd. Alternatively: Isocitrate + NADP+ <=> 2-Oxoglutarate + CO2 + NADPH + H+ (R00267, EC 1.1.1.42). Catalysed by isocitrate dehydrogenase: icd.

Reaction sequence 10
1) L-Glutamate => L-Glutamyl 5-phosphate. ATP + L-Glutamate <=> ADP + L-Glutamyl 5-phosphate (R00239, EC 2.7.2.11). Catalysed by glutamate 5-kinase: JNE38_26660.
2) L-Glutamyl 5-phosphate => L-Glutamate 5-semialdehyde. L-Glutamate 5-semialdehyde + Orthophosphate + NADP+ <=> L-Glutamyl 5-phosphate + NADPH + H+ (R03313, EC 1.2.1.41). Catalysed by glutamate-5-semialdehyde dehydrogenase: JNE38_26665.
3) L-Glutamate 5-semialdehyde => (S)-1-Pyrroline-5-carboxylate. L-Glutamate 5-semialdehyde <=> (S)-1-Pyrroline-5-carboxylate + H2O (R03314). Non-enzymatic.
4) (S)-1-Pyrroline-5-carboxylate => L-Proline. L-Proline + NADP+ <=> (S)-1-Pyrroline-5-carboxylate + NADPH + H+ (R01251, EC 1.5.1.2). Catalysed by pyrroline-5-carboxylate reductase: proC (JNE38_26670).

Reaction sequence 11
1) Carbamoyl phosphate + L-Ornithine => L-Citrulline. Carbamoyl phosphate + L-Ornithine <=> Orthophosphate + L-Citrulline (R01398, EC 2.1.3.3). Catalysed by ornithine carbamoyltransferase: argF (JNE38_28225).
2) L-Citrulline + L-Aspartate => N-(L-Arginino)succinate. ATP + L-Citrulline + L-Aspartate <=> AMP + Diphosphate + N-(L-Arginino)succinate (R01954, EC 6.3.4.5). Catalysed by argininosuccinate synthase: JNE38_28205.
3) N-(L-Arginino)succinate => L-Arginine + Fumarate. N-(L-Arginino)succinate <=> Fumarate + L-Arginine (R01086, EC 4.3.2.1). Catalysed by argininosuccinate lyase: argH (JNE38_23465), argH (JNE38_23695), argH (JNE38_28200).

Reaction sequence 12
1) L-Serine => O-Acetyl-L-serine. L-Serine + Acetyl-CoA <=> O-Acetyl-L-serine + CoA (R00586, EC 2.3.1.30). Catalysed by serine O-acetyltransferase: cysE (JNE38_01305).
2) O-Acetyl-L-serine + Hydrogen sulfide => L-Cysteine. O-Acetyl-L-serine + Hydrogen sulfide <=> L-Cysteine + Acetate (R00897, EC 2.5.1.47). Catalysed by cysteine synthase: cysK (JNE38_01140), cysK (JNE38_09380).

Reaction sequence 13 (genes listed for only part of it)
1) L-Aspartate => 4-Phospho-L-aspartate. Reaction R00480 (JNE38_09255, dapG, JNE38_24515, JNE38_26025), as in step 1 of reaction sequence 2.
2) 4-Phospho-L-aspartate => L-Aspartate 4-semialdehyde. Reaction R02291 (JNE38_17630), as in step 2 of reaction sequence 2.
3) L-Aspartate 4-semialdehyde => (2S,4S)-4-Hydroxy-2,3,4,5-tetrahydrodipicolinate. Reaction R10147 (dapA), as in step 3 of reaction sequence 3.
4) (2S,4S)-4-Hydroxy-2,3,4,5-tetrahydrodipicolinate => 2,3,4,5-Tetrahydrodipicolinate. Reaction R04198 (JNE38_12915), as in step 4 of reaction sequence 3. Alternatively: Reaction R04199 (JNE38_12915), as in step 4 of reaction sequence 3.
5) 2,3,4,5-Tetrahydrodipicolinate => N-Acetyl-L-2-amino-6-oxopimelate. 2,3,4,5-Tetrahydrodipicolinate + Acetyl-CoA + H2O <=> N-Acetyl-L-2-amino-6-oxopimelate + CoA (R04364, EC 2.3.1.89). Catalysed by tetrahydrodipicolinate N-acetyltransferase: dapD (JNE38_19815).
6) N-Acetyl-L-2-amino-6-oxopimelate => N6-Acetyl-LL-2,6-diaminoheptanedioate. Reaction R04467.
7) N6-Acetyl-LL-2,6-diaminoheptanedioate => LL-2,6-Diaminoheptanedioate. N6-Acetyl-LL-2,6-diaminoheptanedioate + H2O <=> Acetate + LL-2,6-Diaminoheptanedioate (R02733, EC 3.5.1.47). Catalysed by N-acetyldiaminopimelate deacetylase: JNE38_19805.
8) LL-2,6-Diaminoheptanedioate => meso-2,6-Diaminoheptanedioate. Reaction R02735 (JNE38_21460), as in step 6 of reaction sequence 3.
9) meso-2,6-Diaminoheptanedioate => L-Lysine. Reaction R00451 (lysA), as in step 7 of reaction sequence 3.

Reaction sequence 14 (genes listed for only part of it)
1) L-Aspartate => 4-Phospho-L-aspartate. Reaction R00480 (JNE38_09255, dapG, JNE38_24515, JNE38_26025), as in step 1 of reaction sequence 2.
2) 4-Phospho-L-aspartate => L-Aspartate 4-semialdehyde. Reaction R02291 (JNE38_17630), as in step 2 of reaction sequence 2.
3) L-Aspartate 4-semialdehyde => (2S,4S)-4-Hydroxy-2,3,4,5-tetrahydrodipicolinate. Reaction R10147 (dapA), as in step 3 of reaction sequence 3.
4) (2S,4S)-4-Hydroxy-2,3,4,5-tetrahydrodipicolinate => 2,3,4,5-Tetrahydrodipicolinate. Reaction R04198 (JNE38_12915), as in step 4 of reaction sequence 3. Alternatively: Reaction R04199 (JNE38_12915), as in step 4 of reaction sequence 3.
5) 2,3,4,5-Tetrahydrodipicolinate => N-Succinyl-2-L-amino-6-oxoheptanedioate. Reaction R04365.
6) N-Succinyl-2-L-amino-6-oxoheptanedioate => N-Succinyl-LL-2,6-diaminoheptanedioate. N-Succinyl-LL-2,6-diaminoheptanedioate + 2-Oxoglutarate <=> N-Succinyl-2-L-amino-6-oxoheptanedioate + L-Glutamate (R04475, EC 2.6.1.17). Catalysed by acetylornithine/N-succinyldiaminopimelate aminotransferase: JNE38_19810, JNE38_28240.
7) N-Succinyl-LL-2,6-diaminoheptanedioate => LL-2,6-Diaminoheptanedioate. N-Succinyl-LL-2,6-diaminoheptanedioate + H2O <=> Succinate + LL-2,6-Diaminoheptanedioate (R02734, EC 3.5.1.18). Catalysed by succinyl-diaminopimelate desuccinylase: pepV (JNE38_04110), pepV (JNE38_09590), JNE38_13300, JNE38_14995, JNE38_22115, pepV (JNE38_22850).
8) LL-2,6-Diaminoheptanedioate => meso-2,6-Diaminoheptanedioate. Reaction R02735 (JNE38_21460), as in step 6 of reaction sequence 3.
9) meso-2,6-Diaminoheptanedioate => L-Lysine. Reaction R00451 (lysA), as in step 7 of reaction sequence 3.

Reaction sequence 15
1) Chorismate => Anthranilate. Chorismate + Ammonia <=> Anthranilate + Pyruvate + H2O (R00985, EC 4.1.3.27). Catalysed by anthranilate synthase component I: trpE (JNE38_12800). Alternatively: Chorismate + L-Glutamine <=> Anthranilate + Pyruvate + L-Glutamate (R00986, EC 4.1.3.27). Catalysed by anthranilate synthase component I: trpE.
2) Anthranilate => N-(5-Phospho-D-ribosyl)anthranilate. N-(5-Phospho-D-ribosyl)anthranilate + Diphosphate <=> Anthranilate + 5-Phospho-alpha-D-ribose 1-diphosphate (R01073, EC 2.4.2.18). Catalysed by anthranilate phosphoribosyltransferase: trpD (JNE38_12805).
3) N-(5-Phospho-D-ribosyl)anthranilate <=> 1-(2-Carboxyphenylamino)-1-deoxy-D-ribulose 5-phosphate (R03509, EC 5.3.1.24). Catalysed by phosphoribosylanthranilate isomerase: JNE38_12815.
4) 1-(2-Carboxyphenylamino)-1-deoxy-D-ribulose 5-phosphate => Indoleglycerol phosphate. 1-(2-Carboxyphenylamino)-1-deoxy-D-ribulose 5-phosphate <=> Indoleglycerol phosphate + CO2 + H2O (R03508, EC 4.1.1.48). Catalysed by indole-3-glycerol phosphate synthase: trpC (JNE38_12810).
5) Indoleglycerol phosphate => L-Tryptophan. L-Serine + Indoleglycerol phosphate <=> L-Tryptophan + D-Glyceraldehyde 3-phosphate + H2O (R02722, EC 4.2.1.20). Catalysed by tryptophan synthase alpha chain: JNE38_12825; tryptophan synthase beta chain: trpB (JNE38_12820).

Reaction sequence 16 (genes listed for only part of it)
1) L-Methionine => S-Adenosyl-L-methionine. Orthophosphate + Diphosphate + S-Adenosyl-L-methionine <=> ATP + L-Methionine + H2O (R00177, EC 2.5.1.6). Catalysed by S-adenosylmethionine synthetase: JNE38_28460.
2) S-Adenosyl-L-methionine <=> S-Adenosyl-L-homocysteine (R10404, EC 2.1.1.-). Catalysed by putative AdoMet-dependent methyltransferase: JNE38_11805.
3) S-Adenosyl-L-homocysteine => S-Ribosyl-L-homocysteine. S-Adenosyl-L-homocysteine + H2O <=> S-Ribosyl-L-homocysteine + Adenine (R00194, EC 3.2.2.9). Catalysed by adenosylhomocysteine nucleosidase: JNE38_21665.
4) S-Ribosyl-L-homocysteine => L-Homocysteine. Reaction R01291.
5) L-Homocysteine => L-Cystathionine. O-Acetyl-L-serine + L-Homocysteine <=> L-Cystathionine + Acetate (R10305, EC 2.5.1.134). Catalysed by cystathionine beta-synthase (O-acetyl-L-serine): cysK (JNE38_25760).
6) L-Cystathionine => L-Cysteine. L-Cystathionine + H2O <=> L-Cysteine + Ammonia + 2-Oxobutanoate (R01001, EC 4.4.1.1). Catalysed by cystathionine gamma-lyase / homocysteine desulfhydrase: JNE38_25755.

Reaction sequence 17
1) Chorismate <=> Prephenate (R01715, EC 5.4.99.5). Catalysed by chorismate mutase: aroH (JNE38_12795); chorismate mutase: JNE38_09960; 3-deoxy-7-phosphoheptulonate synthase / chorismate mutase: JNE38_21680.
2) Prephenate => Phenylpyruvate. Prephenate <=> Phenylpyruvate + H2O + CO2 (R01373, EC 4.2.1.51, 4.2.1.91). Catalysed by cyclohexadienyl dehydratase: JNE38_15985, JNE38_29595; prephenate dehydratase: pheA (JNE38_09980).
3) Phenylpyruvate => L-Phenylalanine. L-Phenylalanine + 2-Oxoglutarate <=> Phenylpyruvate + L-Glutamate (R00694, EC 2.6.1.9). Catalysed by histidinol-phosphate aminotransferase: JNE38_04530, JNE38_12830.

Reaction sequence 18
1) Chorismate => Prephenate. Reaction R01715 (aroH, JNE38_09960, JNE38_21680), as in step 1 of reaction sequence 17.
2) Prephenate => 3-(4-Hydroxyphenyl)pyruvate. Prephenate + NAD+ <=> 3-(4-Hydroxyphenyl)pyruvate + CO2 + NADH + H+ (R01728, EC 1.3.1.12). Catalysed by prephenate dehydrogenase: JNE38_12835.
3) 3-(4-Hydroxyphenyl)pyruvate => L-Tyrosine. L-Tyrosine + 2-Oxoglutarate <=> 3-(4-Hydroxyphenyl)pyruvate + L-Glutamate (R00734, EC 2.6.1.9). Catalysed by histidinol-phosphate aminotransferase: JNE38_04530, JNE38_12830.

Reaction sequence 19 (genes listed for only part of it)
1) Pyruvate => (R)-2-Methylmalate. Reaction R07399.
2) (R)-2-Methylmalate => 2-Methylmaleate. (R)-2-Methylmalate <=> 2-Methylmaleate + H2O (R03896, EC 4.2.1.35). Catalysed by 3-isopropylmalate/(R)-2-methylmalate dehydratase large subunit: leuC (JNE38_13100); 3-isopropylmalate/(R)-2-methylmalate dehydratase small subunit: leuD (JNE38_13095).
3) 2-Methylmaleate => D-erythro-3-Methylmalate. 2-Methylmaleate + H2O <=> D-erythro-3-Methylmalate (R03898, EC 4.2.1.35). Catalysed by 3-isopropylmalate/(R)-2-methylmalate dehydratase large subunit: leuC; 3-isopropylmalate/(R)-2-methylmalate dehydratase small subunit: leuD.
4) D-erythro-3-Methylmalate => 2-Oxobutanoate. 2-Oxobutanoate + CO2 + NADH + H+ <=> D-erythro-3-Methylmalate + NAD+ (R00994, EC 1.1.1.85). Catalysed by 3-isopropylmalate dehydrogenase: leuB (JNE38_08955).

Reaction sequence 20 (genes listed for only part of it)
1) 3-Phospho-D-glycerate <=> 3-Phosphonooxypyruvate. 3-Phospho-D-glycerate + NAD+ <=> 3-Phosphonooxypyruvate + NADH + H+ (R01513, EC 1.1.1.95). Catalysed by D-3-phosphoglycerate dehydrogenase / 2-oxoglutarate reductase: JNE38_12530, JNE38_24920.
2) 3-Phosphonooxypyruvate <=> O-Phospho-L-serine. Reaction R04173.
3) O-Phospho-L-serine => L-Serine. O-Phospho-L-serine + H2O <=> L-Serine + Orthophosphate (R00582, EC 3.1.3.3). Catalysed by phosphoserine phosphatase: JNE38_20465.

Reaction sequence 21 (genes listed for only part of it)
1) D-Ribulose 5-phosphate + Formaldehyde <=> D-arabino-Hex-3-ulose 6-phosphate. Reaction R05338.
2) D-arabino-Hex-3-ulose 6-phosphate <=> D-Fructose 6-phosphate. Reaction R05339.
3) D-Fructose 6-phosphate <=> D-Fructose 1,6-bisphosphate. ATP + D-Fructose 6-phosphate <=> ADP + D-Fructose 1,6-bisphosphate (R00756, EC 2.7.1.11). Catalysed by 6-phosphofructokinase 1: pfkA (JNE38_07360).
4) D-Fructose 1,6-bisphosphate <=> D-Glyceraldehyde 3-phosphate. D-Fructose 1,6-bisphosphate <=> Glycerone phosphate + D-Glyceraldehyde 3-phosphate (R01068, EC 4.1.2.13). Catalysed by fructose-bisphosphate aldolase, class II: fba (JNE38_28955).

Further reactions
N-Acetyl-L-citrulline => L-Citrulline. N-Acetyl-L-citrulline + H2O <=> Acetate + L-Citrulline (R09107, EC 3.5.1.16). Catalysed by acetylornithine deacetylase: JNE38_11050.
L-Threonine => 2-Oxobutanoate. L-Threonine <=> 2-Oxobutanoate + Ammonia (R00996, EC 4.3.1.19). Catalysed by threonine dehydratase: ilvA (JNE38_04695), JNE38_19015, JNE38_24570.
L-Arginine => L-Ornithine + Urea. L-Arginine + H2O <=> L-Ornithine + Urea (R00551, EC 3.5.3.1). Catalysed by arginase: rocF (JNE38_01710), JNE38_02215.
O-Phospho-L-homoserine => L-Threonine. O-Phospho-L-homoserine + H2O <=> L-Threonine + Orthophosphate (R01466, EC 4.2.3.1). Catalysed by threonine synthase: thrC (JNE38_04085), JNE38_09970.
L-Arogenate => L-Phenylalanine. L-Arogenate <=> L-Phenylalanine + H2O + CO2 (R00691, EC 4.2.1.51, 4.2.1.91). Catalysed by cyclohexadienyl dehydratase: JNE38_15985, JNE38_29595; prephenate dehydratase: pheA.
D-Ribose 5-phosphate => 5-Phospho-alpha-D-ribose 1-diphosphate. ATP + D-Ribose 5-phosphate <=> AMP + 5-Phospho-alpha-D-ribose 1-diphosphate (R01049, EC 2.7.6.1). Catalysed by ribose-phosphate pyrophosphokinase: JNE38_00710.
L-Aspartate 4-semialdehyde => L-2,4-Diaminobutanoate. L-Glutamate + L-Aspartate 4-semialdehyde <=> 2-Oxoglutarate + L-2,4-Diaminobutanoate (R06977, EC 2.6.1.76). Catalysed by diaminobutyrate-2-oxoglutarate transaminase: ectB (JNE38_24530).
Pyruvate => Oxaloacetate. ATP + Pyruvate + HCO3- <=> ADP + Orthophosphate + Oxaloacetate (R00344, EC 6.4.1.1). Catalysed by pyruvate carboxylase: pyc (JNE38_21270).
3-Methyl-2-oxobutanoic acid => alpha-Isopropylmalate. alpha-Isopropylmalate + CoA <=> Acetyl-CoA + 3-Methyl-2-oxobutanoic acid + H2O (R01213, EC 2.3.3.13). Catalysed by 2-isopropylmalate synthase: JNE38_07730, JNE38_08635, JNE38_08950, JNE38_22915.
alpha-Isopropylmalate => (2R,3S)-3-Isopropylmalate. (2R,3S)-3-Isopropylmalate <=> alpha-Isopropylmalate (R10170, EC 4.2.1.33). Catalysed by 3-isopropylmalate/(R)-2-methylmalate dehydratase large subunit: leuC; 3-isopropylmalate/(R)-2-methylmalate dehydratase small subunit: leuD.
(2R,3S)-3-Isopropylmalate => 4-Methyl-2-oxopentanoate. (2R,3S)-3-Isopropylmalate + NAD+ <=> 4-Methyl-2-oxopentanoate + CO2 + NADH + H+ (R10052, EC 1.1.1.85). Catalysed by 3-isopropylmalate dehydrogenase: leuB.
L-Aspartate => L-Asparagine. ATP + L-Aspartate + L-Glutamine + H2O <=> AMP + Diphosphate + L-Asparagine + L-Glutamate (R00578, EC 6.3.5.4). Catalysed by asparagine synthase (glutamine-hydrolysing): asnB (JNE38_10580), asnB (JNE38_11470).
L-Glutamate => L-Glutamine. ATP + L-Glutamate + Ammonia <=> ADP + Orthophosphate + L-Glutamine (R00253, EC 6.3.1.2). Catalysed by glutamine synthetase: glnA (JNE38_17345), glnA (JNE38_26740).
L-Glutamine => L-Glutamate. 2 L-Glutamate + NADP+ <=> L-Glutamine + 2-Oxoglutarate + NADPH + H+ (R00114, EC 1.4.1.13). Catalysed by glutamate synthase (NADPH) large chain: gltB (JNE38_14295).
L-Threonine <=> Glycine. L-Threonine <=> Glycine + Acetaldehyde (R00751, EC 4.1.2.48). Catalysed by threonine aldolase: JNE38_07050, ltaE (JNE38_17275).
Glycine <=> L-Serine. 5,10-Methylenetetrahydrofolate + Glycine + H2O <=> Tetrahydrofolate + L-Serine (R00945, EC 2.1.2.1). Catalysed by glycine hydroxymethyltransferase: JNE38_28830.
L-Serine => Pyruvate. L-Serine <=> Pyruvate + Ammonia (R00220, EC 4.3.1.17, 4.3.1.19). Catalysed by L-serine dehydratase: JNE38_15805, sdaAA (JNE38_18780), sdaAB (JNE38_18785); threonine dehydratase: ilvA, JNE38_19015, JNE38_24570.
(S)-1-Pyrroline-5-carboxylate => L-Proline. L-Proline + NAD+ <=> (S)-1-Pyrroline-5-carboxylate + NADH + H+ (R01248, EC 1.5.1.2). Catalysed by pyrroline-5-carboxylate reductase: proC.
O-Phospho-L-serine => L-Cysteine. O-Phospho-L-serine + Hydrogen sulfide <=> L-Cysteine + Orthophosphate (R07274, EC 2.5.1.47). Catalysed by cysteine synthase: cysK.
L-Histidinol => L-Histidine. L-Histidinol + 2 NAD+ + H2O <=> L-Histidine + 2 NADH + 2 H+ (R01158, EC 1.1.1.23). Catalysed by histidinol dehydrogenase: hisD.
L-Leucine <=> 4-Methyl-2-oxopentanoate. L-Leucine + 2-Oxoglutarate <=> 4-Methyl-2-oxopentanoate + L-Glutamate (R01090, EC 2.6.1.42). Catalysed by branched-chain amino acid aminotransferase: JNE38_08665.

This pathway is Biosynthesis of amino acids - Brevibacillus choshinensis.
KEGG pathway bchs01230
Class: Pathway map

Modules complete in this genome
Lysine biosynthesis, DAP aminotransferase pathway, aspartate => lysine (M00527)
Valine/isoleucine biosynthesis, pyruvate => valine / 2-oxobutanoate => isoleucine (M00019)
Cysteine biosynthesis, serine => cysteine (M00021)
Shikimate pathway, phosphoenolpyruvate + erythrose-4P => chorismate (M00022)
Histidine biosynthesis, PRPP => histidine (M00026)
Ornithine biosynthesis, glutamate => ornithine (M00028)
Ectoine biosynthesis, aspartate => ectoine (M00033)
Citrate cycle, first carbon oxidation, oxaloacetate => 2-oxoglutarate (M00010)
Glycolysis, core module involving three-carbon compounds (M00002)
PRPP biosynthesis, ribose-5P => PRPP (M00005)
Pentose phosphate pathway, non-oxidative phase, fructose-6P => ribose-5P (M00007)
Proline biosynthesis, glutamate => proline (M00015)
Methionine biosynthesis, aspartate => homoserine => methionine (M00017)
Threonine biosynthesis, aspartate => homoserine => threonine (M00018)
Isoleucine biosynthesis, threonine => 2-oxobutanoate => isoleucine (M00570)
Leucine biosynthesis, 2-oxoisovalerate => 2-oxoisocaproate (M00432)
Arginine biosynthesis, ornithine => arginine (M00844)
